A KEGG organism pathway
Organism: Bordetella bronchiseptica MO149 (Prokaryotes > Bacteria > Betaproteobacteria > Bordetella)
Projected from a reference pathway through KEGG orthologs, so not all of it need apply to this organism.

Reaction sequence 1:
1. Chorismate <=> 4-Hydroxybenzoate. 4-Hydroxybenzoate + Pyruvate <=> Chorismate (R01302, EC 4.1.3.40). Catalysed by chorismate lyase: BN115_2598.
2. 4-Hydroxybenzoate + all-trans-Polyprenyl diphosphate => 4-Hydroxy-3-polyprenylbenzoate. all-trans-Polyprenyl diphosphate + 4-Hydroxybenzoate <=> 4-Hydroxy-3-polyprenylbenzoate + Diphosphate (R05000, EC 2.5.1.39). Catalysed by 4-hydroxybenzoate polyprenyltransferase: BN115_0097.
3. 4-Hydroxy-3-polyprenylbenzoate => 2-Polyprenylphenol. 2-Polyprenylphenol + CO2 <=> 4-Hydroxy-3-polyprenylbenzoate (R04985, EC 4.1.1.98). Catalysed by 4-hydroxy-3-polyprenylbenzoate decarboxylase: ubiD (BN115_1330); flavin prenyltransferase: BN115_0372.
4. 2-Polyprenylphenol => 2-Polyprenyl-6-hydroxyphenol. 2-Polyprenylphenol + NADPH + H+ + Oxygen <=> 2-Polyprenyl-6-hydroxyphenol + NADP+ + H2O (R08768, EC 1.14.13.240). Catalysed by 2-polyprenylphenol 6-hydroxylase: BN115_4297.
5. 2-Polyprenyl-6-hydroxyphenol => 2-Polyprenyl-6-methoxyphenol. 2-Polyprenyl-6-hydroxyphenol + S-Adenosyl-L-methionine <=> 2-Polyprenyl-6-methoxyphenol + S-Adenosyl-L-homocysteine (R08769, EC 2.1.1.222). Catalysed by 2-polyprenyl-6-hydroxyphenyl methylase / 3-demethylubiquinone-9 3-methyltransferase: ubiG (BN115_3263).
6. 2-Polyprenyl-6-methoxyphenol => 2-Methoxy-6-all-trans-polyprenyl-1,4-benzoquinol. 2-Polyprenyl-6-methoxyphenol + Oxygen <=> 2-Methoxy-6-all-trans-polyprenyl-1,4-benzoquinol + H2O (R12658, EC 1.14.13.-). Catalysed by 2-octaprenyl-6-methoxyphenol hydroxylase: BN115_3687.
7. 2-Methoxy-6-all-trans-polyprenyl-1,4-benzoquinol => 5-Methoxy-2-methyl-3-(all-trans-polyprenyl)benzene-1,4-diol. S-Adenosyl-L-methionine + 2-Methoxy-6-all-trans-polyprenyl-1,4-benzoquinol <=> S-Adenosyl-L-homocysteine + 5-Methoxy-2-methyl-3-(all-trans-polyprenyl)benzene-1,4-diol (R09737, EC 2.1.1.201). Catalysed by demethylmenaquinone methyltransferase / 2-methoxy-6-polyprenyl-1,4-benzoquinol methylase: ubiE (BN115_4144).
8. 5-Methoxy-2-methyl-3-(all-trans-polyprenyl)benzene-1,4-diol => 3-Demethylubiquinol. 5-Methoxy-2-methyl-3-(all-trans-polyprenyl)benzene-1,4-diol + Reduced acceptor + Oxygen <=> 3-Demethylubiquinol + Acceptor + H2O (R12067, EC 1.14.99.60). Catalysed by 3-demethoxyubiquinol 3-hydroxylase: BN115_0843.
9. 3-Demethylubiquinol => Ubiquinol. S-Adenosyl-L-methionine + 3-Demethylubiquinol <=> S-Adenosyl-L-homocysteine + Ubiquinol (R12657, EC 2.1.1.64). Catalysed by 2-polyprenyl-6-hydroxyphenyl methylase / 3-demethylubiquinone-9 3-methyltransferase: ubiG.

Further reactions:
- Demethylmenaquinol => Menaquinol. Demethylmenaquinol + S-Adenosyl-L-methionine <=> Menaquinol + S-Adenosyl-L-homocysteine (R09736, EC 2.1.1.163). Catalysed by demethylmenaquinone methyltransferase / 2-methoxy-6-polyprenyl-1,4-benzoquinol methylase: ubiE.
- Links 2-Polyprenyl-3-methyl-6-methoxy-1,4-benzoquinone and 2-Polyprenyl-3-methyl-5-hydroxy-6-methoxy-1,4-benzoquinone. 2-Polyprenyl-3-methyl-6-methoxy-1,4-benzoquinone + Reduced acceptor + Oxygen <=> 2-Polyprenyl-3-methyl-5-hydroxy-6-methoxy-1,4-benzoquinone + Acceptor + H2O (R08775, EC 1.14.13.-). Catalysed by 3-demethoxyubiquinol 3-hydroxylase: BN115_0843.
- 3-(4-Hydroxyphenyl)pyruvate => Homogentisate. 3-(4-Hydroxyphenyl)pyruvate + Oxygen <=> Homogentisate + CO2 (R02521, EC 1.13.11.27). Catalysed by 4-hydroxyphenylpyruvate dioxygenase: bllY (BN115_3895).
- 4-Hydroxybenzoyl-CoA => 4-Hydroxybenzoate. 4-Hydroxybenzoyl-CoA + H2O <=> 4-Hydroxybenzoate + CoA (R01301, EC 3.1.2.23). Catalysed by 4-hydroxybenzoyl-CoA thioesterase: BN115_4088.
- 2-Polyprenyl-6-methoxyphenol + Oxygen <=> 2-Polyprenyl-6-methoxy-1,4-benzoquinone + H2O (R08773, EC 1.14.13.-). Catalysed by 2-octaprenyl-6-methoxyphenol hydroxylase: BN115_3687.
- 2-Polyprenyl-6-methoxy-1,4-benzoquinone + S-Adenosyl-L-methionine <=> 2-Polyprenyl-3-methyl-6-methoxy-1,4-benzoquinone + S-Adenosyl-L-homocysteine (R08774). Catalysed by demethylmenaquinone methyltransferase / 2-methoxy-6-polyprenyl-1,4-benzoquinol methylase: ubiE.

This pathway is Ubiquinone and other terpenoid-quinone biosynthesis - Bordetella bronchiseptica MO149.
KEGG pathway bbm00130
Class: Metabolism > Metabolism of cofactors and vitamins

Modules complete in this genome:
- Ubiquinone biosynthesis, prokaryotes, chorismate (+ polyprenyl-PP) => ubiquinol (M00117)
